AGORA2 Staphylococcus aureus M0192: Naphthalene degradation
Organism: Staphylococcus aureus M0192
3 reactions and 1 gene.

1. salicylate,NADH:oxygen oxidoreductase (HSNOOX), EC 1.14.13.1
   4-Hydroxymethylsalicylate + 2 proton + Nicotinamide adenine dinucleotide - reduced + O2 → 4-Hydroxymethylcatechol + Carbon dioxide + Water + Nicotinamide adenine dinucleotide  (cytosol)
   Genes: SWW_RS14945

2. salicylate,NADH:oxygen oxidoreductase (MCREAOOX), EC 1.14.13.1
   2 proton + m-Cresotic acid + Nicotinamide adenine dinucleotide - reduced + O2 → 4-Methylcatechol + Carbon dioxide + Water + Nicotinamide adenine dinucleotide  (cytosol)
   Genes: SWW_RS14945

3. salicylate,NADH:oxygen oxidoreductase (SNOOX), EC 1.14.13.1
   3-Methylsalicylate + 2 proton + Nicotinamide adenine dinucleotide - reduced + O2 → 3-Methylcatechol + Carbon dioxide + Water + Nicotinamide adenine dinucleotide  (cytosol)
   Genes: SWW_RS14945